Organism: Rattus norvegicus
Category: Metabolite Pathway / Metabolic

Description
A triglyceride (TG, triacylglycerol, TAG, or triacylglyceride) is an ester derived from glycerol and three fatty acids. Triglycerides are the main constituents of body fat in humans and other animals, as well as vegetable fat. They are also present in the blood to enable the bidirectional transference of adipose fat and blood glucose from the liver, and are a major component of human skin oils (Wikipedia). De novo biosynthesis of triglycerides is also known as the phosphatidic acid pathway, and it is mainly associated with the liver and adipose tissue. All membrane-localized enzymes are coloured dark green in the image. First, dihydroxyacetone phosphate (or glycerone phosphate) from glycolysis is used by the cytosolic enzyme glycerol-3-phosphate dehydrogenase [NAD(+)] to synthesize sn-glycerol 3-phosphate. Second, the mitochondrial outer membrane enzyme glycerol-3-phosphate acyltransferase esterifies an acyl-group to the sn-1 position of sn-glycerol 3-phosphate to form 1-acyl-sn-glycerol 3-phosphate (lysophosphatidic acid or LPA). The next three steps are localized to the endoplasmic reticulum membrane. The enzyme 1-acyl-sn-glycerol-3-phosphate acyltransferase converts LPA into phosphatidic acid (1,2-diacyl-sn-glycerol 3-phosphate) by esterifying an acyl-group to the sn-2 position of the glycerol backbone. Next, magnesium-dependent phosphatidate phosphatase catalyzes the conversion of phosphatidic acid into diacylglycerol. Last, the enzyme diacylglycerol O-acyltransferase synthesizes triacylglycerol from diacylglycerol and a fatty acyl-CoA.

Reactions
1. NADH + Dihydroxyacetone phosphate + Hydrogen Ion => NAD + Glycerol 3-phosphate; catalyst: Glycerol-3-phosphate dehydrogenase [NAD(+)], cytoplasmic (Gpd1l)
2. gamma-Linolenoyl-CoA + Glycerol 3-phosphate => Coenzyme A + LPA(18:3(6Z,9Z,12Z)/0:0); catalyst: Glycerol-3-phosphate acyltransferase 2, mitochondrial (Gpat2)
3. Transport: LPA(18:3(6Z,9Z,12Z)/0:0) [Mitochondrial Outer Membrane] => LPA(18:3(6Z,9Z,12Z)/0:0) [Endoplasmic Reticulum Membrane]
4. Dihomo-gamma-Linolenoyl-CoA + LPA(18:3(6Z,9Z,12Z)/0:0) => Coenzyme A + PA(18:3(6Z,9Z,12Z)/20:3(8Z,11Z,14Z)); catalyst: 1-acylglycerol-3-phosphate O-acyltransferase 1
5. PA(18:3(6Z,9Z,12Z)/20:3(8Z,11Z,14Z)) + Water => DG(18:3(6Z,9Z,12Z)/20:3(8Z,11Z,14Z)/0:0) + Phosphate; catalyst: Lipin 2
6. DG(18:3(6Z,9Z,12Z)/20:3(8Z,11Z,14Z)/0:0) + Eicosatetraenoyl-CoA => Coenzyme A + TG(18:3(6Z,9Z,12Z)/20:3(8Z,11Z,14Z)/20:4(8Z,11Z,14Z,17Z)); catalyst: Diacylglycerol O-acyltransferase (Dgat1)

Linked pathways
Glycolysis via Dihydroxyacetone phosphate

Proteins
Glycerol-3-phosphate dehydrogenase [NAD(+)] (Gpd1l, D3ZAP9); Glycerol-3-phosphate acyltransferase 2, mitochondrial (Gpat2, D3ZI76); 1-acylglycerol-3-phosphate O-acyltransferase 1; Lipin 2; Diacylglycerol O-acyltransferase 1 (Dgat1, Q9ERM3)

Metabolites
Coenzyme A; DG(18:3(6Z,9Z,12Z)/20:3(8Z,11Z,14Z)/0:0); Dihomo-gamma-Linolenoyl-CoA; Dihydroxyacetone phosphate; Eicosatetraenoyl-CoA; Glycerol 3-phosphate; Hydrogen Ion; LPA(18:3(6Z,9Z,12Z)/0:0); NAD; NADH; PA(18:3(6Z,9Z,12Z)/20:3(8Z,11Z,14Z)); Phosphate; TG(18:3(6Z,9Z,12Z)/20:3(8Z,11Z,14Z)/20:4(8Z,11Z,14Z,17Z)); Water; gamma-Linolenoyl-CoA

References
PMID 15057822, PMID 22673903

Pathway: De Novo Triacylglycerol Biosynthesis TG(18:3(6Z,9Z,12Z)/20:3(8Z,11Z,14Z)/20:4(8Z,11Z,14Z,17Z)) (SMP0091005, PW092025)